Ubiquinone and other terpenoid-quinone biosynthesis in Haematospirillum jordaniae
Subsystem of 1549855.20 (emmamglass/ProbioticsAndWomensHealth), a genome-scale metabolic model of Haematospirillum jordaniae. It holds 20 reactions and 19 genes.
The model file names no subsystems; reactions are grouped by the subsystem or pathway that their identifiers have in BiGG, VMH, KEGG or MetaCyc, so a group may be only a fragment of its pathway.
Gene identifiers with a prefix, such as hjo:AY555_02415, appear to be sequence matches in KEGG and can belong to other species.

reaction | equation | compartment | EC | gene rule | PMID
4-hydroxy-3-polyprenylbenzoate carboxy-lyase | CO2 + 2-Polyprenylphenol <-> H+ + 4-Hydroxy-3-polyprenylbenzoate | cytosol | 4.1.1.- | hjo:AY555_02415 or hjo:AY555_07690 | -
Polyisopentenylpyrolinate:4-hydroxybenzoate nonaprenyltransferase | Polyprenyl diphosphate + 4-Hydroxybenzoate <-> PPi + H+ + 4-Hydroxy-3-polyprenylbenzoate | cytosol | 2.5.1.-, 2.5.1.39 | hjo:AY555_05290 | -
Tyrosine Transaminase | L-Tyrosine + 2-Oxoglutarate <-> p-hydroxyphenylpyruvate + L-Glutamate | cytosol | 2.6.1.1, 2.6.1.5, 2.6.1.57 | hjo:AY555_05730 | -
R05614 | 2-Octaprenyl-3-methyl-5-hydroxy-6-methoxy-1,4-benzoquinone + S-Adenosyl-L-methionine <-> Ubiquinone-8 + S-Adenosyl-homocysteine + 3 H+ | cytosol | 2.1.1.64 | hjo:AY555_05475 or noh:G5V57_24755 or hhu:AR456_10270 or mdh:AYM39_15125 or hjo:AY555_06805 or acip:CBP36_20975 | -
S-Adenosyl-L-Methionine:3-(All-Trans-Octaprenyl)Benzene-1,2-Diol 2-O-Methyltransferase | 2-Octaprenyl-6-hydroxyphenol + S-Adenosyl-L-methionine <-> 2-Octaprenyl-6-methoxyphenol + S-Adenosyl-homocysteine + H+ | cytosol | 2.1.1.222 | hjo:AY555_05475 or noh:G5V57_24755 or hhu:AR456_10270 or mdh:AYM39_15125 or hjo:AY555_06805 or acip:CBP36_20975 | -
S-Adenosyl-L-Methionine:3-Polyprenylcatechol 1-O-Methyltransferase; | 3-Polyprenylcatechol + S-Adenosyl-L-methionine <-> 2-Polyprenyl-6-methoxyphenol + S-Adenosyl-homocysteine + H+ | cytosol | 2.1.1.-, 2.1.1.222 | hjo:AY555_05475 or noh:G5V57_24755 or hhu:AR456_10270 or mdh:AYM39_15125 or hjo:AY555_06805 or acip:CBP36_20975 | -
R08781 | 2-Polyprenyl-3-methyl-5-hydroxy-6-methoxy-1,4-benzoquinone + S-Adenosyl-L-methionine <-> S-Adenosyl-homocysteine + Q | cytosol | 2.1.1.114, 2.1.1.64 | hjo:AY555_05475 or noh:G5V57_24755 or hhu:AR456_10270 or mdh:AYM39_15125 or hjo:AY555_06805 or acip:CBP36_20975 | -
R08774 | 2-Polyprenyl-6-methoxy-1,4-benzoquinone + S-Adenosyl-L-methionine <-> 2-Polyprenyl-3-methyl-6-methoxy-1,4-benzoquinone + S-Adenosyl-homocysteine + H+ | cytosol | 2.1.1.201 | hjo:AY555_04410 | -
S-Adenosyl-L-Methione:Demethylmenaquinone Methyltransferase | 2dmmq7 + S-Adenosyl-L-methionine <-> S-Adenosyl-homocysteine + H+ + mql7 | cytosol | 2.1.1.163 | hjo:AY555_04410 | -
S-adenosyl-L-methione:demethylmenaquinol methyltransferase | Demethylmenaquinol + S-Adenosyl-L-methionine <-> S-Adenosyl-homocysteine + H+ + Menaquinol | cytosol | 2.1.1.163 | hjo:AY555_04410 | -
Nadh:Menaquinone Oxidoreductase | mql7 + NADH + H+ <-> Menaquinol + NAD | cytosol | 1.6.5.2 | fki:FK004_05220 | -
R08775 | 2-Polyprenyl-3-methyl-6-methoxy-1,4-benzoquinone + NADPH + O2 <-> 2-Polyprenyl-3-methyl-5-hydroxy-6-methoxy-1,4-benzoquinone + H2O + NADP | cytosol | 1.14.13.- | hjo:AY555_05085 | -
R08773 | O2 + 2-Polyprenyl-6-methoxyphenol <-> 2-Polyprenyl-6-methoxy-1,4-benzoquinone + H2O | cytosol | 1.14.13.- | hjo:AY555_03430 | -
4-Hydroxybenzoyl-CoA hydrolase | 4-Hydroxybenzoyl-CoA + H2O -> CoA + H+ + 4-Hydroxybenzoate | cytosol | 3.1.2.23 | acx:Achr_12920 | -
All-Trans-Octaprenyl-Diphosphate:4-Hydroxybenzoate 3-Octaprenyltransferase | 4-Hydroxybenzoate + Farnesylfarnesylgeraniol -> 3-Octaprenyl-4-hydroxybenzoate + PPi + H+ | cytosol | 2.5.1.-, 2.5.1.39 | hjo:AY555_05290 | -
R07501 | 2-Methyl-6-phytylquinol + S-Adenosyl-L-methionine -> 2,3-Dimethyl-5-phytylquinol + S-Adenosyl-homocysteine + H+ | cytosol | 2.1.1.-, 2.1.1.295 | apra:G3A50_06175 or yti:FNA67_00420 or hjo:AY555_10960 | -
rxn03397_c | 2-Octaprenyl-6-methoxy-1,4-benzoquinone + S-Adenosyl-L-methionine -> 2-Octaprenyl-3-methyl-6-methoxy-1,4-benzoquinone + S-Adenosyl-homocysteine + H+ | cytosol | 2.1.1.201 | hjo:AY555_04410 | -
rxn04674 | Demethylphylloquinone + S-Adenosyl-L-methionine -> Vitamin K1 + S-Adenosyl-homocysteine + H+ | cytosol | 2.1.1.163 | hjo:AY555_04410 | -
RXN-2562 | delta-Tocopherol + S-Adenosyl-L-methionine -> beta-Tocopherol + S-Adenosyl-homocysteine + H+ | cytosol | 2.1.1.95 | arp:NIES39_M01550 | -
S-adenosyl-L-methionine:gamma-tocopherol 5-O-methyltransferase | gamma-Tocopherol + S-Adenosyl-L-methionine -> Vitamin E + S-Adenosyl-homocysteine + H+ | cytosol | 2.1.1.95 | arp:NIES39_M01550 | -

Genes: hjo:AY555_02415, hjo:AY555_07690, hjo:AY555_05730, hjo:AY555_05475, noh:G5V57_24755, hhu:AR456_10270, mdh:AYM39_15125, hjo:AY555_06805, acip:CBP36_20975, fki:FK004_05220, acx:Achr_12920, apra:G3A50_06175, yti:FNA67_00420, hjo:AY555_10960, hjo:AY555_05085, hjo:AY555_05290, hjo:AY555_04410, hjo:AY555_03430, arp:NIES39_M01550